GCA_023347275.1 (dienerlab/2026_strain_course): PWY-8140
Organism: an organism or community that the file does not name
5 reactions and 1 gene.

- L-Glutamine <-> D-Glutamine in the cytosol. glutamine racemase (EC 5.1.1.10, 5.1.1.1), encoded by CP094468_1_2288.
- L-Serine <-> D-Serine in the cytosol. serine racemase (EC 5.1.1.10, 5.1.1.1), encoded by CP094468_1_2288.
- Ornithine <-> D-Ornithine in the cytosol. ornithine racemase (EC 5.1.1.10, 5.1.1.1), encoded by CP094468_1_2288.
- L-Cysteine <-> D-Cysteine in the cytosol. 2-Amino-3-mercaptopropionic acid racemase (EC 5.1.1.10, 5.1.1.1), encoded by CP094468_1_2288.
- L-Amino acid <-> D-Amino acid in the cytosol. amino-acid racemase (EC 5.1.1.10, 5.1.1.1), encoded by CP094468_1_2288.